One subsystem of Pyramidobacter piscolens W5455 (cgj-tang/MAMBO_MCMC_run), a genome-scale metabolic model of Pyramidobacter piscolens W5455: 6 reactions and 2 genes.
The model file names no subsystems; reactions are grouped by the subsystem or pathway that their identifiers have in BiGG, VMH, KEGG or MetaCyc, so a group may be only a fragment of its pathway.

- S-Adenosyl-L-homocysteine + H2O -> Adenine + S-Ribosyl-L-homocysteine in the cytosol. S-adenosylhomocysteine nucleosidase (EC 3.2.2.9), no gene assigned.
- S-Ribosyl-L-homocysteine -> 4,5-dihydroxy-2,3-pentanedione + L-homocysteine in the cytosol. S-ribosylhomocysteine cleavage enzyme (EC 4.4.1.21), no gene assigned.
- L-homocysteine + L-serine -> L-cystathionine + H2O in the cytosol. cystathionine beta-synthase (EC 4.2.1.22), no gene assigned.
- L-cystathionine + H2O -> 2-Oxobutanoate + L-cysteine + Ammonium in the cytosol. cystathionine g-lyase (EC 4.4.1.1), no gene assigned.
- ATP + H2O + L-methionine -> S-Adenosyl-L-methionine + phosphate + Diphosphate in the cytosol. methionine adenosyltransferase (EC 1.1.1.40), encoded by g.1034.peg.2025.
- H2O + L-methionine -> 2-Oxobutanoate + Methanethiol + Ammonium in the cytosol. methionine g lyase (EC 4.4.1.11), encoded by g.1034.peg.175.

Subsystem: Methionine Metabolism